Sulfur cycle - Cupriavidus malaysiensis
KEGG pathway cup01320
Organism: Cupriavidus malaysiensis (Prokaryotes > Bacteria > Betaproteobacteria > Cupriavidus)
Genes are placed on KEGG's reference pathway by orthology. The organism may not use every step.
Only part of this genome's gene assignments is listed here.
Class: Pathway map

[Assimilatory sulfate reduction, sulfate => H2S (module M00176, complete in this genome)]
1. Sulfate => Adenylyl sulfate. ATP + Sulfate <=> Diphosphate + Adenylyl sulfate (R00529, EC 2.7.7.4). Catalysed by sulfate adenylyltransferase subunit 1: BKK80_17410; sulfate adenylyltransferase subunit 2: BKK80_17415.
2. Adenylyl sulfate => 3'-Phosphoadenylyl sulfate. ATP + Adenylyl sulfate <=> ADP + 3'-Phosphoadenylyl sulfate (R00509, EC 2.7.1.25). Catalysed by adenylylsulfate kinase: BKK80_16945.
3. 3'-Phosphoadenylyl sulfate => Sulfite. Thioredoxin + 3'-Phosphoadenylyl sulfate <=> Thioredoxin disulfide + Sulfite + Adenosine 3',5'-bisphosphate (R02021, EC 1.8.4.8). Catalysed by phosphoadenosine phosphosulfate reductase: BKK80_17420.
4. Sulfite => Hydrogen sulfide. Hydrogen sulfide + 3 NADP+ + 3 H2O <=> Sulfite + 3 NADPH + 3 H+ (R00858, EC 1.8.1.2). Catalysed by sulfite reductase (NADPH) flavoprotein alpha-component: BKK80_33450; sulfite reductase (NADPH) hemoprotein beta-component: BKK80_17430.

[Further reactions]
- Thiosulfate => Tetrathionate. 2 Thiosulfate + 2 Ferricytochrome c <=> Tetrathionate + 2 Ferrocytochrome c (R00029, EC 1.8.2.2). Catalysed by thiosulfate dehydrogenase: BKK80_29435.
- Thiosulfate => Sulfate. Thiosulfate + 5 H2O + 8 Ferricytochrome c <=> 2 Sulfate + 8 Ferrocytochrome c + 10 H+ (R10151). Catalysed by L-cysteine S-thiosulfotransferase: BKK80_00190; L-cysteine S-thiosulfotransferase: BKK80_00185; S-sulfosulfanyl-L-cysteine sulfohydrolase: BKK80_00175; sulfane dehydrogenase subunit SoxC: BKK80_00220; sulfur-oxidizing protein SoxY: BKK80_00205, BKK80_28110; sulfur-oxidizing protein SoxZ: BKK80_00200; S-disulfanyl-L-cysteine oxidoreductase SoxD: BKK80_00215.
- Hydrogen sulfide => Sulfur. Hydrogen sulfide + 2 Ferricytochrome c <=> Sulfur + 2 Ferrocytochrome c + 2 H+ (R09499, EC 1.8.2.3). Catalysed by sulfide dehydrogenase [flavocytochrome c] flavoprotein chain: BKK80_00230; cytochrome subunit of sulfide dehydrogenase: BKK80_00235.
- Hydrogen sulfide => L-Cysteine. O-Acetyl-L-serine + Hydrogen sulfide <=> L-Cysteine + Acetate (R00897, EC 2.5.1.47). Catalysed by cysteine synthase: BKK80_10590, BKK80_29965.

[Modules complete in this genome]
- Cysteine biosynthesis, serine => cysteine (M00021)
- Assimilatory sulfate reduction, sulfate => H2S (M00176)
- Sulfur oxidation, SOX system, thiosulfate => sulfate (M00595)
- Sulfide oxidation, sulfide => sulfur (M00985)
